1_base (AuReMe/MeneVal): sucrose biosynthesis I (from photosynthesis)
Organism: an organism or community that the file does not name
5 reactions and 12 genes.

- β-D-fructose 1,6-bisphosphate <=> glycerone phosphate + D-glyceraldehyde 3-phosphate in the cytosol. Fructose-bisphosphate aldolase class II, encoded by (c3503) or (c4284) or (c2623) or (c4483) or (c2177).
- D-glyceraldehyde 3-phosphate + phosphate + NAD+ <=> H+ + 3-phospho-D-glyceroyl phosphate + NADH in the cytosol. Glyceraldehyde 3-phosphate dehydrogenase A, encoded by (c2184) or (c1843).
- 3-phospho-D-glycerate + ATP <=> 3-phospho-D-glyceroyl phosphate + ADP in the cytosol. Phosphoglycerate kinase, encoded by c3504.
- β-D-fructose 1,6-bisphosphate + H2O => phosphate + β-D-fructofuranose 6-phosphate in the cytosol. Fructose-1,6-bisphosphatase, encoded by (c5329) or (c4877) or (c0843).
- D-glucopyranose 6-phosphate <=> β-D-fructofuranose 6-phosphate in the cytosol. Glucose-6-phosphate isomerase, encoded by c4991.

Genes: c3503, c4284, c2623, c4483, c2177, c5329, c4877, c0843, c2184, c1843, c4991, c3504